Phosphonate and phosphinate metabolism in an organism or community that the file does not name
Subsystem of P1_A2 (Mvgnu/glyclact), a genome-scale metabolic model of an organism or community that the file does not name. It holds 3 reactions and 1 gene.
The model file names no subsystems; reactions are grouped by the subsystem or pathway that their identifiers have in BiGG, VMH, KEGG or MetaCyc, so a group may be only a fragment of its pathway.

- 2-Aminoethylphosphonate + Pyruvate <-> L-Alanine + Phosphonoacetaldehyde + H+ in the cytosol. 2 aminoethylphosphonate pyruvate transaminase, no gene assigned.
- NADH + O2 + Phosphonoacetaldehyde <-> H2O + NAD+ + Phosphonoacetate in the cytosol. Phosphonoaldehyde dehydrogenase   NADH, no gene assigned.
- H2O + Phosphonoacetate -> Acetate + Phosphate in the cytosol. Phosphonoacetate hydrolase, encoded by AJJDEDNH_04316.